Vitamin B6 metabolism in Escherichia coli P0304816 12
Subsystem of AGORA2 Escherichia coli P0304816 12, a genome-scale metabolic model of Escherichia coli P0304816 12, version 2.01. It holds 14 reactions and 14 genes.

reaction | equation | compartment | EC | gene rule | PMID
Erythrose 4-phosphate dehydrogenase | D-Erythrose 4-phosphate + H2O + NAD+ ⇌ 4-Phospho-D-erythronate + 2 H+ + NADH | cytosol | 1.2.1.72 | 1116188.3.1670.peg | -
Erythronate 4-phosphate (4per) dehydrogenase | 4-Phospho-D-erythronate + NAD+ ⇌ H+ + NADH + 2-Oxo-3-hydroxy-4-phosphobutanoate | cytosol | 1.1.1.290 | 1116188.3.2449_3.peg or 1116188.3.917_4.peg | -
O-Phospho-4-hydroxy-L-threonine:2-oxoglutarate aminotransferase | L-glutamate + 2-Oxo-3-hydroxy-4-phosphobutanoate ⇌ 2-Oxoglutarate + O-Phospho-4-hydroxy-L-threonine | cytosol | 2.6.1.52 | 1116188.3.2236.peg | -
4-Hydroxy-L-threonine synthase | H2O + O-Phospho-4-hydroxy-L-threonine → 4-Hydroxy-L-threonine + phosphate | cytosol | 4.2.3.1 | ECP030481612_RS24530 | -
NAD-dependent threonine 4-phosphate dehydrogenase | NAD+ + O-Phospho-4-hydroxy-L-threonine ⇌ 2-Amino-3-oxo-4-phosphonooxybutyrate + H+ + NADH | cytosol | 1.1.1.262 | 1116188.3.17_6.peg | -
4-hydroxythreonine-4-phosphate dehydrogenase | 2-Amino-3-oxo-4-phosphonooxybutyrate + H+ → 3-Amino-2-oxopropyl phosphate + CO2 | cytosol | 1.1.1.262 | - | -
pyridoxine 5-phosphate synthase | 3-Amino-2-oxopropyl phosphate + 1-deoxy-D-xylulose 5-phosphate → 2 H2O + H+ + Pyridoxine 5-phosphate + phosphate | cytosol | 2.6.99.2 | 1116188.3.2677.peg | -
Pyridoxine 5-Phosphate Oxidase | O2 + Pyridoxine 5-phosphate → Hydrogen peroxide + Pyridoxal 5-phosphate | cytosol | 1.4.3.5 | 1116188.3.1486.peg | -
Pyridoxal 5-Phosphate Phosphatase | H2O + Pyridoxal 5-phosphate → phosphate + Pyridoxal | cytosol | 3.1.3.74 | 1116188.3.799_16.peg | -
Pyridoxal Kinase | ATP + Pyridoxal → ADP + H+ + Pyridoxal 5-phosphate | cytosol | 2.7.1.35 | 1116188.3.1484_11.peg or 1116188.3.2531_11.peg | -
pyridoxine 5-phosphate oxidase (anaerboic | NAD+ + Pyridoxine 5-phosphate → H+ + NADH + Pyridoxal 5-phosphate | cytosol | 1.4.3.5 | - | -
Pyridoxamine Kinase | ATP + Pyridoxamine → ADP + H+ + Pyridoxamine 5-phosphate | cytosol | 2.7.1.35 | ECP030481612_RS07590 or ECP030481612_RS12950 | -
Pyridoxamine 5-Phosphate Oxidase | H2O + O2 + Pyridoxamine 5-phosphate → Hydrogen peroxide + Ammonium + Pyridoxal 5-phosphate | cytosol | 1.4.3.5 | ECP030481612_RS07600 | -
Pyridoxine Kinase | ATP + Pyridoxine → ADP + H+ + Pyridoxine 5-phosphate | cytosol | 2.7.1.35 | ECP030481612_RS12950 or ECP030481612_RS07590 | -